Nucleotide Salvage Pathway in Burkholderia gladioli
Subsystem of Burkholderia.gladioli_17_model (LanCong07/maize), a genome-scale metabolic model of Burkholderia gladioli. It holds 21 reactions and 5 genes.
The model file names no subsystems; reactions are grouped by the subsystem or pathway that their identifiers have in BiGG, VMH, KEGG or MetaCyc, so a group may be only a fragment of its pathway.

- Adenine + H2O + H+ → Hypoxanthine + Ammonium in the cytosol. Adenine deaminase (EC 3.5.4.2), no gene assigned.
- H2O + Hypoxanthine + NAD+ → H+ + NADH + Xanthine in the cytosol. Hypoxanthine dehydrogenase (EC 1.17.1.4), encoded by bin2_SPAdes_re_assembly_contigs_fa_73.
- H2O + NAD+ + Xanthine → H+ + NADH + Urate in the cytosol. Xanthine dehydrogenase (EC 1.17.1.4), encoded by bin2_SPAdes_re_assembly_contigs_fa_73.
- AMP + ATP ⇌ 2 ADP in the cytosol. Adenylate kinase (EC 2.7.4.3), no gene assigned.
- 2 ATP + H+ → P1,P4-Bis(5'-adenosyl) tetraphosphate + Diphosphate in the cytosol. Ap4A synthetase (EC 2.7.7), encoded by bin2_SPAdes_re_assembly_contigs_fa_61.
- P1,P4-Bis(5'-adenosyl) tetraphosphate + H2O → 2 ADP + 2 H+ in the cytosol. Ap4A hydrolase (EC 3.6.1.41), no gene assigned.
- ATP + DTMP ⇌ ADP + DTDP in the cytosol. DTMP kinase (EC 2.7.4.12, 2.7.4.13, 2.7.4.9), no gene assigned.
- DTDP + H+ + Phosphoenolpyruvate → DTTP + Pyruvate in the cytosol. RE2954, encoded by bin2_SPAdes_re_assembly_contigs_fa_53.
- ATP + GMP ⇌ ADP + GDP in the cytosol. Guanylate kinase (GMP:ATP) (EC 2.7.4.8), no gene assigned.
- ATP + H+ + Nicotinate D-ribonucleotide ⇌ Deamino-NAD+ + Diphosphate in the cytosol. Nicotinate-nucleotide adenylyltransferase (EC 2.7.7.1, 2.7.7.18), no gene assigned.
- GTP + H2O → GDP + H+ + Phosphate in the cytosol. Nucleoside-triphosphatase (GTP) (EC 3.6.1.15, 3.6.1.5, 3.6.5.1, 3.6.5.2, 3.6.5.3, 3.6.5.4, 3.6.5.5, 3.6.5.6), encoded by bin2_SPAdes_re_assembly_contigs_fa_65.
- H+ + Phosphoenolpyruvate + UDP → Pyruvate + UTP in the cytosol. Pyruvate kinase(2) (EC 2.7.1.40), encoded by bin2_SPAdes_re_assembly_contigs_fa_53.
- GDP + H+ + Phosphoenolpyruvate → GTP + Pyruvate in the cytosol. Pyruvate kinase(3) (EC 2.7.1.40), encoded by bin2_SPAdes_re_assembly_contigs_fa_53.
- CDP + H+ + Phosphoenolpyruvate → CTP + Pyruvate in the cytosol. Pyruvate kinase(4) (EC 2.7.1.40), encoded by bin2_SPAdes_re_assembly_contigs_fa_53.
- CTP + Reduced thioredoxin → DCTP + H2O + Oxidized thioredoxin in the cytosol. Ribonucleoside triphosphate reductase  CTP (EC 1.17.4.2), no gene assigned.
- ATP + DCDP ⇌ ADP + DCTP in the cytosol. Nucleoside-diphosphate kinase (ATP:dCDP) (EC 2.7.4.6), no gene assigned.
- ADP + Reduced thioredoxin → DADP + H2O + Oxidized thioredoxin in the cytosol. Ribonucleoside-diphosphate reductase (ADP) (EC 1.17.4.1), encoded by bin2_SPAdes_re_assembly_contigs_fa_5.
- GDP + Reduced thioredoxin → DGDP + H2O + Oxidized thioredoxin in the cytosol. Ribonucleoside-diphosphate reductase (GDP) (EC 1.17.4.1), encoded by bin2_SPAdes_re_assembly_contigs_fa_5.
- CDP + Reduced thioredoxin → DCDP + H2O + Oxidized thioredoxin in the cytosol. Ribonucleoside-diphosphate reductase (CDP) (EC 1.17.4.1), encoded by bin2_SPAdes_re_assembly_contigs_fa_5.
- Reduced thioredoxin + UDP → DUDP + H2O + Oxidized thioredoxin in the cytosol. Ribonucleoside-diphosphate reductase (UDP) (EC 1.17.4.1), encoded by bin2_SPAdes_re_assembly_contigs_fa_5.
- ATP + UMP ⇌ ADP + UDP in the cytosol. UMP kinase (EC 2.7.4.14, 2.7.4.22, 2.7.4.4), no gene assigned.